Cardiolipin Biosynthesis CL(a-13:0/a-15:0/i-14:0/a-25:0)[rac] (SMP0412399)

Organism: Mus musculus
Category: Metabolite Pathway / Metabolic

Summary:
Cardiolipin (CL) is an important component of the inner mitochondrial membrane where it constitutes about 20% of the total lipid composition. It is essential for the optimal function of numerous enzymes that are involved in mitochondrial energy metabolism (Wikipedia). Cardiolipin biosynthesis occurs mainly in the mitochondria, but there also exists an alternative synthesis route for CDP-diacylglycerol that takes place in the endoplasmic reticulum. This second route may supplement this pathway. All membrane-localized enzymes are coloured dark green in the image. First, dihydroxyacetone phosphate (or glycerone phosphate) from glycolysis is used by the cytosolic enzyme glycerol-3-phosphate dehydrogenase [NAD(+)] to synthesize sn-glycerol 3-phosphate. Second, the mitochondrial outer membrane enzyme glycerol-3-phosphate acyltransferase esterifies an acyl-group to the sn-1 position of sn-glycerol 3-phosphate to form 1-acyl-sn-glycerol 3-phosphate (lysophosphatidic acid or LPA). Third, the enzyme 1-acyl-sn-glycerol-3-phosphate acyltransferase converts LPA into phosphatidic acid (PA or 1,2-diacyl-sn-glycerol 3-phosphate) by esterifying an acyl-group to the sn-2 position of the glycerol backbone. PA is then transferred to the inner mitochondrial membrane to continue cardiolipin synthesis. Fourth, magnesium-dependent phosphatidate cytidylyltransferase catalyzes the conversion of PA into CDP-diacylglycerol. Fifth, CDP-diacylglycerol--glycerol-3-phosphate 3-phosphatidyltransferase synthesizes phosphatidylglycerophosphate (PGP). Sixth, phosphatidylglycerophosphatase and protein-tyrosine phosphatase dephosphorylates PGP to form phosphatidylglycerol (PG). Last, cardiolipin synthase catalyzes the synthesis of cardiolipin by transferring a phosphatidyl group from a second CDP-diacylglycerol to PG. It requires a divalent metal cation cofactor.

Reactions among these elements:
1. Dihydroxyacetone phosphate + NADH => Glycerol 3-phosphate + NAD; catalysed by Glycerol-3-phosphate dehydrogenase [NAD(+)], cytoplasmic (Gpd1)
2. Anteisotridecanoyl-CoA + Glycerol 3-phosphate => Coenzyme A + LysoPA(a-13:0/0:0); catalysed by Glycerol-3-phosphate acyltransferase
3. LysoPA(a-13:0/0:0) + Anteisopentadecanoyl-CoA => PA(a-13:0/a-15:0) + Coenzyme A; catalysed by 1-Acyl-sn-glycerol-3-phosphate acyltransferase epsilon
4. Cytidine triphosphate + PA(a-13:0/a-15:0) => Pyrophosphate + CDP-DG(a-13:0/a-15:0); catalysed by Phosphatidate cytidylyltransferase 2
5. CDP-DG(a-13:0/a-15:0) + Glycerol 3-phosphate => PGP(a-13:0/a-15:0) + Cytidine monophosphate; catalysed by CDP-diacylglycerol--glycerol-3-phosphate 3-phosphatidyltransferase, mitochondrial

Proteins:
Glycerol-3-phosphate dehydrogenase [NAD(+)], cytoplasmic (Gpd1, P13707); Glycerol-3-phosphate dehydrogenase [NAD(+)], cytoplasmic (Gpd1, Q5DTS5); 1-Acyl-sn-glycerol-3-phosphate acyltransferase epsilon (Agpat5, Q9D1E8); 1-acyl-sn-glycerol-3-phosphate acyltransferase epsilon (Agpat5, Q8CGN6); Phosphatidate cytidylyltransferase 2 (Cds2, Q99L43); Phosphatidate cytidylyltransferase 2 (Cds2, Q6NSU1); CDP-diacylglycerol--glycerol-3-phosphate 3-phosphatidyltransferase, mitochondrial (Pgs1, Q8BHF7); CDP-diacylglycerol--glycerol-3-phosphate 3-phosphatidyltransferase, mitochondrial (Pgs1, Q8R4R7); Phosphatidylglycerophosphatase and protein-tyrosine phosphatase 1 (Ptpmt1, Q66GT5); Phosphatidylglycerophosphatase and protein-tyrosine phosphatase 1 (Ptpmt1, Q9D622); Glycerol-3-phosphate acyltransferase; Cardiolipin synthase

Genes in the diagram:
Gpam, Crls1

Metabolites:
Anteisopentadecanoyl-CoA; Anteisotridecanoyl-CoA; CDP-DG(a-13:0/a-15:0); CDP-DG(i-14:0/a-25:0); Coenzyme A; Cytidine monophosphate; Cytidine triphosphate; Dihydroxyacetone phosphate; Glycerol 3-phosphate; Hydrogen Ion; LysoPA(a-13:0/0:0); NAD; NADH; PA(a-13:0/a-15:0); PG(16:0/16:0); PGP(a-13:0/a-15:0); Phosphate; Pyrophosphate; Water

References:
PMID 3027100, PMID 3755721, PMID 3015943, PMID 1721057, PMID 16682971, PMID 16141072